One subsystem of Lactobacillus paracasei subsp. paracasei Lpp71 (Tjmoutinho/Lactobacillus), a genome-scale metabolic model of Lacticaseibacillus paracasei subsp. paracasei Lpp71: 21 reactions and 32 genes.
The model file names no subsystems; reactions are grouped by the subsystem or pathway that their identifiers have in BiGG, VMH, KEGG or MetaCyc, so a group may be only a fragment of its pathway.

reaction | equation | compartment | EC | gene rule | PMID
ATP:oxaloacetate carboxy-lyase (transphosphorylating;phosphoenolpyruvate-forming) | ATP + Oxaloacetate => ADP + CO2 + Phosphoenolpyruvate | cytosol | 4.1.1.49 | 1256207_._3_._peg_._1468 | -
ITP:oxaloacetate carboxy-lyase (adding ITP; phosphoenolpyruvate-forming) | Oxaloacetate + ITP <=> CO2 + Phosphoenolpyruvate + IDP | cytosol | 4.1.1.32 | 1256207_._3_._peg_._727 | -
ATP:pyruvate 2-O-phosphotransferase | ATP + Pyruvate <=> ADP + Phosphoenolpyruvate + H+ | cytosol | 2.7.1.40 | 1256207_._3_._peg_._2366 | -
Salicin 6-phosphate glucohydrolase | H2O + Salicin-6P => beta-D-Glucose 6-phosphate + Saligenin | cytosol | 3.2.1.86 | (1256207_._3_._peg_._1842 or 1256207_._3_._peg_._2206 or 1256207_._3_._peg_._2361 or 1256207_._3_._peg_._455 or 1256207_._3_._peg_._983) or (1256207_._3_._peg_._1842 or 1256207_._3_._peg_._2206 or 1256207_._3_._peg_._2361 or 1256207_._3_._peg_._455 or 1256207_._3_._peg_._983) | -
beta-D-Glucose 6-phosphate ketol-isomerase | beta-D-Glucose 6-phosphate <=> D-fructose-6-phosphate | cytosol | 5.3.1.9 | 1256207_._3_._peg_._1552 or 1256207_._3_._peg_._1896 | -
ATP:beta-D-glucose 6-phosphotransferase | ATP + beta-D-Glucose <=> ADP + H+ + beta-D-Glucose 6-phosphate | cytosol | 2.7.1.1, 2.7.1.2 | 1256207_._3_._peg_._2250 | -
alpha-D-Glucose 6-phosphate ketol-isomerase | D-glucose-6-phosphate <=> beta-D-Glucose 6-phosphate | cytosol | 5.1.3.15, 5.3.1.9 | 1256207_._3_._peg_._1552 or 1256207_._3_._peg_._1896 | -
D-Glyceraldehyde-3-phosphate:NAD+ oxidoreductase(phosphorylating) | NAD + Phosphate + Glyceraldehyde3-phosphate <=> NADH + H+ + 1,3-Bisphospho-D-glycerate | cytosol | 1.2.1.12, 1.2.1.59 | 1256207_._3_._peg_._2357 | -
ATP:3-phospho-D-glycerate 1-phosphotransferase | ATP + 3-Phosphoglycerate <=> ADP + 1,3-Bisphospho-D-glycerate | cytosol | 2.7.2.3 | 1256207_._3_._peg_._2358 | -
3-phospho-D-glycerate 1,2-phosphomutase | H+ + 1,3-Bisphospho-D-glycerate <=> DPG | cytosol | 5.4.2.1, 5.4.2.4 | 1256207_._3_._peg_._1914 | -
GTP:oxaloacetate carboxy-lyase (adding GTP;phosphoenolpyruvate-forming) | Oxaloacetate + GTP => CO2 + GDP + Phosphoenolpyruvate | cytosol | 4.1.1.32 | 1256207_._3_._peg_._727 | -
(S)-Lactate:NAD+ oxidoreductase | NAD + L-Lactate <=> NADH + Pyruvate + H+ | cytosol | 1.1.1.27 | (1256207_._3_._peg_._1712 or 1256207_._3_._peg_._1713 or 1256207_._3_._peg_._2283 or 1256207_._3_._peg_._314 or 1256207_._3_._peg_._597) or (1256207_._3_._peg_._1712 or 1256207_._3_._peg_._1713 or 1256207_._3_._peg_._2283 or 1256207_._3_._peg_._314 or 1256207_._3_._peg_._597) | -
pyruvate:thiamin diphosphate acetaldehydetransferase (decarboxylating) | Pyruvate + TPP + H+ => CO2 + 2-Hydroxyethyl-ThPP | cytosol | 1.2.4.1, 2.2.1.6, 4.1.1.1 | 1256207_._3_._peg_._1415 or (1256207_._3_._peg_._740 and 1256207_._3_._peg_._741) | -
2-(alpha-Hydroxyethyl)thiamine diphosphate:lipoamide | Lipoamide + 2-Hydroxyethyl-ThPP <=> TPP + S-Acetyldihydrolipoamide | cytosol | 1.2.4.1 | 1256207_._3_._peg_._740 and 1256207_._3_._peg_._741 | -
acetyl-CoA:enzyme N6-(dihydrolipoyl)lysine S-acetyltransferase | Acetyl-CoA + Dihydrolipoamide <=> CoA + S-Acetyldihydrolipoamide | cytosol | 2.3.1.12 | 1256207_._3_._peg_._2438 | -
D-glyceraldehyde-3-phosphate aldose-ketose-isomerase | Glyceraldehyde3-phosphate <=> Glycerone-phosphate | cytosol | 5.3.1.1 | 1256207_._3_._peg_._2359 | -
Arbutin 6-phosphate glucohydrolase | H2O + Arbutin-6P => Quinol + beta-D-Glucose 6-phosphate | cytosol | 3.2.1.86 | (1256207_._3_._peg_._1842 or 1256207_._3_._peg_._2206 or 1256207_._3_._peg_._2361 or 1256207_._3_._peg_._455 or 1256207_._3_._peg_._983) or (1256207_._3_._peg_._1842 or 1256207_._3_._peg_._2206 or 1256207_._3_._peg_._2361 or 1256207_._3_._peg_._455 or 1256207_._3_._peg_._983) | -
2-Phospho-D-glycerate 2,3-phosphomutase | 2-Phospho-D-glycerate <=> 3-Phosphoglycerate | cytosol | 5.4.2.1, 5.4.2.11, 5.4.2.12 | 1256207_._3_._peg_._770 | -
Ethanol:NAD+ oxidoreductase | NAD + Ethanol <=> NADH + H+ + Acetaldehyde | cytosol | 1.1.1.1, 1.1.1.71 | (1256207_._3_._peg_._1234 or 1256207_._3_._peg_._2480 or 1256207_._3_._peg_._2543) or (1256207_._3_._peg_._1234 or 1256207_._3_._peg_._2480 or 1256207_._3_._peg_._2543) | -
alpha-D-Glucose 1-phosphate 1,6-phosphomutase | Glucose-1-phosphate <=> D-glucose-6-phosphate | cytosol | 5.4.2.2, 5.4.2.5 | 1256207_._3_._peg_._1686 or 1256207_._3_._peg_._1770 or 1256207_._3_._peg_._905 | -
D-glucose 1-epimerase | D-Glucose <=> beta-D-Glucose | cytosol | 5.1.3.3 | 1256207_._3_._peg_._191 | -

Subsystem: Glycolysis / Gluconeogenesis